378_genome (pavan-kumar-s/community_modelling): UDP-N-acetylmuramoyl-pentapeptide biosynthesis II (lysine-containing)
Organism: an organism or community that the file does not name
7 reactions and 6 genes.

1. Phosphoenolpyruvate:UDP-N-acetyl-D-glucosamine 1-carboxyvinyl-transferase (rxn00461_c0), EC 2.5.1.7
   Phosphoenolpyruvate + UDP-N-acetylglucosamine → Phosphate + UDP-N-acetylglucosamine enolpyruvate  (cytosol)
   Genes: NODE_1_1578314_1577016

2. UDP-N-acetylmuramate:NADP+ oxidoreductase (rxn02284_c0), EC 1.3.1.98, 1.1.1.158
   H+ + NADH + UDP-N-acetylglucosamine enolpyruvate → NAD + UDP-MurNAc  (cytosol)
   Genes: NODE_1_925217_924210

3. UDP-N-acetylmuramate:L-alanine ligase (ADP-forming) (rxn02286_c0), EC 6.3.2.8
   ATP + L-Alanine + UDP-MurNAc → H+ + ADP + Phosphate + UDP-N-acetylmuramoyl-L-alanine  (cytosol)
   Genes: NODE_2_105854_104484

4. UDP-N-acetylmuramoyl-L-alanine:D-glutamate ligase(ADP-forming) (rxn02008_c0), EC 6.3.2.9
   ATP + D-Glutamate + UDP-N-acetylmuramoyl-L-alanine → H+ + ADP + Phosphate + UDP-N-acetylmuramoyl-L-alanyl-D-glutamate  (cytosol)
   Genes: NODE_2_109622_108288

5. UDP-N-acetylmuramoyl-L-alanyl-D-glutamate:L-lysine gamma-ligase (ADP-forming) (rxn02009_c0), EC 6.3.2.7
   ATP + L-Lysine + UDP-N-acetylmuramoyl-L-alanyl-D-glutamate → H+ + ADP + Phosphate + UDP-N-acetylmuramoyl-L-alanyl-D-glutamyl-L-lysine  (cytosol)
   Genes: NODE_2_112359_110914

6. UDP-N-acetylmuramate:NADP+ oxidoreductase (rxn02285_c0), EC 1.3.1.98, 1.1.1.158
   H+ + NADPH + UDP-N-acetylglucosamine enolpyruvate → NADP + UDP-MurNAc  (cytosol)
   Genes: NODE_1_925217_924210

7. D-AlanineD-Alanine ligase (ADP-forming) (rxn00851_c0), EC 6.3.2.4
   ATP + 2 D-Alanine → H+ + ADP + Phosphate + Ala-Ala  (cytosol)
   Genes: NODE_2_337122_336157